# De Novo Triacylglycerol Biosynthesis TG(20:1(11Z)/20:3(5Z,8Z,11Z)/22:5(4Z,7Z,10Z,13Z,16Z)) (SMP0091649, PW092670)

Organism: Rattus norvegicus
Category: Metabolic

## Summary
A triglyceride (TG, triacylglycerol, TAG, or triacylglyceride) is an ester derived from glycerol and three fatty acids. Triglycerides are the main constituents of body fat in humans and other animals, as well as vegetable fat. They are also present in the blood to enable the bidirectional transference of adipose fat and blood glucose from the liver, and are a major component of human skin oils (Wikipedia). De novo biosynthesis of triglycerides is also known as the phosphatidic acid pathway, and it is mainly associated with the liver and adipose tissue. All membrane-localized enzymes are coloured dark green in the image. First, dihydroxyacetone phosphate (or glycerone phosphate) from glycolysis is used by the cytosolic enzyme glycerol-3-phosphate dehydrogenase [NAD(+)] to synthesize sn-glycerol 3-phosphate. Second, the mitochondrial outer membrane enzyme glycerol-3-phosphate acyltransferase esterifies an acyl-group to the sn-1 position of sn-glycerol 3-phosphate to form 1-acyl-sn-glycerol 3-phosphate (lysophosphatidic acid or LPA). The next three steps are localized to the endoplasmic reticulum membrane. The enzyme 1-acyl-sn-glycerol-3-phosphate acyltransferase converts LPA into phosphatidic acid (1,2-diacyl-sn-glycerol 3-phosphate) by esterifying an acyl-group to the sn-2 position of the glycerol backbone. Next, magnesium-dependent phosphatidate phosphatase catalyzes the conversion of phosphatidic acid into diacylglycerol. Last, the enzyme diacylglycerol O-acyltransferase synthesizes triacylglycerol from diacylglycerol and a fatty acyl-CoA.

## Reactions
1. NADH + Dihydroxyacetone phosphate + Hydrogen Ion => NAD + Glycerol 3-phosphate; catalysed by Glycerol-3-phosphate dehydrogenase [NAD(+)], cytoplasmic (Gpd1l)
2. Gondoyl-CoA + Glycerol 3-phosphate => Coenzyme A + LPA(20:1(11Z)/0:0); catalysed by Glycerol-3-phosphate acyltransferase 2, mitochondrial (Gpat2)
3. Transport: LPA(20:1(11Z)/0:0) [Mitochondrial Outer Membrane] => LPA(20:1(11Z)/0:0) [Endoplasmic Reticulum Membrane]
4. LPA(20:1(11Z)/0:0) + Meadoyl-CoA => Coenzyme A + PA(20:1(11Z)/20:3(5Z,8Z,11Z)); catalysed by 1-acylglycerol-3-phosphate O-acyltransferase 1
5. Water + PA(20:1(11Z)/20:3(5Z,8Z,11Z)) => DG(20:1(11Z)/20:3(5Z,8Z,11Z)/0:0) + Phosphate; catalysed by Lipin 2
6. Osbondoyl-CoA + DG(20:1(11Z)/20:3(5Z,8Z,11Z)/0:0) => Coenzyme A + TG(20:1(11Z)/20:3(5Z,8Z,11Z)/22:5(4Z,7Z,10Z,13Z,16Z)); catalysed by Diacylglycerol O-acyltransferase (Dgat1)

## Linked pathways
Glycolysis via Dihydroxyacetone phosphate

## Proteins
Glycerol-3-phosphate dehydrogenase [NAD(+)] (Gpd1l, D3ZAP9); Glycerol-3-phosphate acyltransferase 2, mitochondrial (Gpat2, D3ZI76); 1-acylglycerol-3-phosphate O-acyltransferase 1; Lipin 2; Diacylglycerol O-acyltransferase 1 (Dgat1, Q9ERM3)

## Metabolites
Coenzyme A; DG(20:1(11Z)/20:3(5Z,8Z,11Z)/0:0); Dihydroxyacetone phosphate; Glycerol 3-phosphate; Gondoyl-CoA; Hydrogen Ion; LPA(20:1(11Z)/0:0); Meadoyl-CoA; NAD; NADH; Osbondoyl-CoA; PA(20:1(11Z)/20:3(5Z,8Z,11Z)); Phosphate; TG(20:1(11Z)/20:3(5Z,8Z,11Z)/22:5(4Z,7Z,10Z,13Z,16Z)); Water